Thiamine metabolism in Acinetobacter baumannii strain 470.1295
Subsystem of iCN718 strain model 470.1295, a genome-scale metabolic model of Acinetobacter baumannii strain 470.1295. It holds 9 reactions and 8 genes.

1. Thiaminase (TMN), EC 3.5.99.2
   H2O + Thiamin ⇌ 4-Amino-5-hydroxymethyl-2-methylpyrimidine + 4-Methyl-5-(2-hydroxyethyl)-thiazole + H+  (cytosol)
   Genes: ABAYE0200

2. Hydroxymethylpyrimidine kinase (ATP) (HMPK1), EC 2.7.1.49
   4-Amino-5-hydroxymethyl-2-methylpyrimidine + ATP C10H12N5O13P3 → 4-Amino-2-methyl-5-phosphomethylpyrimidine + ADP C10H12N5O10P2 + H+  (cytosol)
   Genes: ABAYE2989

3. Phosphomethylpyrimidine kinase (PMPK), EC 2.7.4.7
   4-Amino-2-methyl-5-phosphomethylpyrimidine + ATP C10H12N5O13P3 → 2-Methyl-4-amino-5-hydroxymethylpyrimidine diphosphate + ADP C10H12N5O10P2  (cytosol)
   Genes: ABAYE2989

4. Thiamine-phosphate diphosphorylase (TMPPP), EC 2.5.1.3
   2-Methyl-4-amino-5-hydroxymethylpyrimidine diphosphate + 4-Methyl-5-(2-phosphoethyl)-thiazole + H+ → Diphosphate + Thiamin monophosphate  (cytosol)
   Genes: ABAYE1010

5. Thiamine-phosphate kinase (TMPK), EC 2.7.4.16
   ATP C10H12N5O13P3 + Thiamin monophosphate → ADP C10H12N5O10P2 + Thiamine diphosphate  (cytosol)
   Genes: ABAYE0093

6. Thiamin pyrophosphatase (TDP), EC 3.6.1, 3.6.1.-, 3.6.1.15
   H2O + Thiamine diphosphate ⇌ H+ + Phosphate + Thiamin monophosphate  (cytosol)
   Genes: ABAYE3296

7. Hydroxyethylthiazole kinase (HETZK), EC 2.7.1.50
   4-Methyl-5-(2-hydroxyethyl)-thiazole + ATP C10H12N5O13P3 ⇌ 4-Methyl-5-(2-phosphoethyl)-thiazole + ADP C10H12N5O10P2 + H+  (cytosol)
   Genes: ABAYE1466

8. TBT
   5-amino-1-(5-phospho-D-ribosyl)imidazole → 4-Amino-5-hydroxymethyl-2-methylpyrimidine  (cytosol)
   Genes: ABAYE3518

9. DAAO
   Glycine ⇌ Iminoglycine  (cytosol)
   Genes: ABAYE2910